Starch metabolism in Prevotella multiformis DSM 16608
Subsystem of EMBL GEMs Prevotella multiformis DSM 16608, a genome-scale metabolic model of Prevotella multiformis DSM 16608. It holds 3 reactions and 2 genes.
The model file names no subsystems; reactions are grouped by the subsystem or pathway that their identifiers have in BiGG, VMH, KEGG or MetaCyc, so a group may be only a fragment of its pathway.

1. Starch hydrolysis by alpha-1,4-amylase and alpha-1,6 pullulanase
   499 H2O + Starch n=1200 repeat units (300 repeat units amylose, 900 repeat units amylopectin, corresponds to potatoe starch) => 100 D-Glucose + 100 Maltose + 300 Maltotriose  (extracellular space)
   Genes: WP_007369037.1 and J4864_RS04540 [WP_040555125_1]

2. Amylose hydrolysis by alpha-1,4-amylase
   199 H2O + Amylose (n=300 repeat units, alpha-1,4-glc) => 100 D-Glucose + 100 Maltose  (extracellular space)
   Genes: J4864_RS04540 [WP_040555125_1]

3. Pullulane hydrolysis by alpha-1,6 pullulanase and ?
   399 H2O + Pullulan (n=1200 repeat units, alpha-1,4 and alph-1,6 bounds) => 400 Maltotriose  (extracellular space)
   Genes: WP_007369037.1

Genes: WP_007369037.1, J4864_RS04540